Biosynthesis of unsaturated fatty acids - Vibrio cholerae O1 El Tor MS6
KEGG pathway vcs01040
Organism: Vibrio cholerae O1 El Tor MS6 (Prokaryotes > Bacteria > other Gammaproteobacteria > Vibrio)
The steps and any description are KEGG's general ones. This genome's genes are matched to them by orthology.
Class: Metabolism > Lipid metabolism

[Reactions]
- Palmitoyl-CoA => Hexadecanoic acid. Palmitoyl-CoA + H2O <=> CoA + Hexadecanoic acid (R01274, EC 3.1.2.2, 3.1.2.20, 3.1.2.-). Catalysed by acyl-CoA thioesterase I: MS6_A0828; acyl-CoA thioesterase II: MS6_0855; acyl-CoA thioesterase: MS6_1481.
